AGORA2 Bacillus cereus AH187 F4810 72: Propanoate metabolism
Organism: Bacillus cereus AH187 F4810 72
9 reactions and 16 genes.

- Acetoacetate + ATP + Coenzyme A -> Acetoacetyl-CoA + AMP + Diphosphate in the cytosol. Acetoacetyl Coenzyme A:Acetate Coa-Transferase (EC 6.2.1.16), encoded by (6666666.58844.peg.3624 or 6666666.58844.peg.248 or 6666666.58844.peg.1248 or 6666666.58844.peg.4810 or 6666666.58844.peg.1446 or 6666666.58844.peg.3827 or 6666666.58844.peg.249) and 6666666.58844.peg.2790.
- 2-Oxobutanoate + Coenzyme A -> Formate + Propanoyl-CoA in the cytosol. 2-Oxobutanoate formate lyase (EC 2.3.1.54), encoded by 6666666.58844.peg.809.
- Water + Oxaloacetate + Propanoyl-CoA -> 2-methylcitrate(3-) + Coenzyme A + proton in the cytosol. 2-Methylcitrate Synthase (EC 2.3.3.5), encoded by 6666666.58844.peg.2632.
- 2-methylcitrate(3-) -> (Z)-but-2-ene-1,2,3-tricarboxylate + Water in the cytosol. 2-methylcitrate dehydratase (EC 4.2.1.79), encoded by 6666666.58844.peg.2633.
- (Z)-but-2-ene-1,2,3-tricarboxylate + Water <-> (2S,3R)-3-hydroxybutane-1,2,3-tricarboxylate in the cytosol. 2-Methylisocitrate Dehydratase (EC 4.2.1.99), encoded by 6666666.58844.peg.3810.
- (2S,3R)-3-hydroxybutane-1,2,3-tricarboxylate <-> Pyruvate + Succinate in the cytosol. methylisocitrate lyase (EC 4.1.3.30), encoded by 6666666.58844.peg.2634.
- hydrogenphosphate + Propanoyl-CoA -> Coenzyme A + Propanoyl phosphate in the cytosol. Phosphate acetyltransferase (EC 2.3.1.8), encoded by 6666666.58844.peg.5691.
- ADP + Propanoyl phosphate <-> ATP + Propionate in the cytosol. Propionate kinase (EC 2.7.2.1), encoded by 6666666.58844.peg.4926.
- ATP + Coenzyme A + Propionate -> ADP + hydrogenphosphate + Propanoyl-CoA in the cytosol. Acetate Coenzyme A Ligase (ADP-Forming) (EC 6.2.1.13), encoded by 6666666.58844.peg.4951.